bin_010 (David-Lee86/min-com-choc): glutathione-peroxide redox reactions
Organism: an organism or community that the file does not name
3 reactions and 3 genes.

reaction | equation | compartment | EC | gene rule | PMID
GLUTATHIONE-PEROXIDASE-RXN: Glutathione:hydrogen-peroxide oxidoreductase | 2 glutathione + hydrogen peroxide => glutathione disulfide + 2 H2O | cytosol | - | bin_010_contig34_151394_152296_- | -
GLUTATHIONE-REDUCT-NADPH-RXN: glutathione:NADP+ oxidoreductase | glutathione disulfide + NADPH + H+ => 2 glutathione + NADP+ | cytosol | - | (bin_010_contig19_45203_45400_-) or (bin_010_contig19_44889_45143_-) | -
1.11.1.12-RXN: PHGPX | 2 glutathione + a hydroperoxy-fatty-acyl-[lipid] => glutathione disulfide + a hydroxy-fatty-acyl-[lipid] + H2O | cytosol | - | - | -